A KEGG organism pathway
Organism: Listeria monocytogenes 08-5923 (serotype 1/2a) (Prokaryotes > Bacteria > Bacilli > Listeria)
Derived from the reference map by orthology, which does not show that the pathway is active here.

Reaction sequence 1
1) L-Aspartate => 4-Phospho-L-aspartate. ATP + L-Aspartate <=> ADP + 4-Phospho-L-aspartate (R00480, EC 2.7.2.4). Catalysed by aspartate kinase: LM5923_1261, LM5923_2523, LM5923_1529.
2) 4-Phospho-L-aspartate => L-Aspartate 4-semialdehyde. L-Aspartate 4-semialdehyde + Orthophosphate + NADP+ <=> 4-Phospho-L-aspartate + NADPH + H+ (R02291, EC 1.2.1.11). Catalysed by aspartate-semialdehyde dehydrogenase: LM5923_1530.
3) L-Aspartate 4-semialdehyde <=> L-Homoserine. L-Homoserine + NAD+ <=> L-Aspartate 4-semialdehyde + NADH + H+ (R01773, EC 1.1.1.3). Catalysed by homoserine dehydrogenase: hom (LM5923_2691). Alternatively: L-Homoserine + NADP+ <=> L-Aspartate 4-semialdehyde + NADPH + H+ (R01775, EC 1.1.1.3). Catalysed by homoserine dehydrogenase: hom.
4) L-Homoserine => O-Phospho-L-homoserine. ATP + L-Homoserine <=> ADP + O-Phospho-L-homoserine (R01771, EC 2.7.1.39). Catalysed by homoserine kinase: thrB (LM5923_2689).
5) O-Phospho-L-homoserine => L-Threonine. O-Phospho-L-homoserine + H2O <=> L-Threonine + Orthophosphate (R01466, EC 4.2.3.1). Catalysed by threonine synthase: thrC (LM5923_2690).

Reaction sequence 2
1) Glycine + Lipoylprotein <=> [Protein]-S8-aminomethyldihydrolipoyllysine + CO2 (R03425, EC 1.4.4.2). Catalysed by glycine cleavage system P protein (glycine dehydrogenase) subunit 1: LM5923_1441; glycine cleavage system P protein (glycine dehydrogenase) subunit 2: LM5923_1442.
2) [Protein]-S8-aminomethyldihydrolipoyllysine + Tetrahydrofolate <=> Dihydrolipoylprotein + 5,10-Methylenetetrahydrofolate + Ammonia (R04125, EC 2.1.2.10). Catalysed by glycine cleavage system T protein (aminomethyltransferase): LM5923_1440.
3) Dihydrolipoylprotein => Lipoylprotein. Dihydrolipoylprotein + NAD+ <=> Lipoylprotein + NADH + H+ (R03815, EC 1.8.1.4). Catalysed by dihydrolipoyl dehydrogenase: pdhD (LM5923_1092), LM5923_1463.
4) From the substrate of step 2: Glycine + Tetrahydrofolate => Ammonia + 5,10-Methylenetetrahydrofolate. Glycine + Tetrahydrofolate + NAD+ <=> 5,10-Methylenetetrahydrofolate + Ammonia + CO2 + NADH + H+ (R01221, EC 1.4.1.27). Catalysed by glycine cleavage system P protein (glycine dehydrogenase) subunit 1: LM5923_1441; glycine cleavage system P protein (glycine dehydrogenase) subunit 2: LM5923_1442; dihydrolipoyl dehydrogenase: pdhD, LM5923_1463; glycine cleavage system T protein (aminomethyltransferase): LM5923_1440; glycine cleavage system H protein: LM5923_2569.

Reaction sequence 3 (genes listed for only part of it)
1) 3-Phospho-D-glycerate <=> 3-Phosphonooxypyruvate. 3-Phospho-D-glycerate + NAD+ <=> 3-Phosphonooxypyruvate + NADH + H+ (R01513, EC 1.1.1.95). Catalysed by D-3-phosphoglycerate dehydrogenase / 2-oxoglutarate reductase: LM5923_0033.
2) 3-Phosphonooxypyruvate <=> O-Phospho-L-serine. O-Phospho-L-serine + 2-Oxoglutarate <=> 3-Phosphonooxypyruvate + L-Glutamate (R04173, EC 2.6.1.52). Catalysed by phosphoserine aminotransferase: serC (LM5923_0032).
3) O-Phospho-L-serine => L-Serine. Reaction R00582. No gene is listed for this step.

Further reactions
Glycine <=> L-Serine. 5,10-Methylenetetrahydrofolate + Glycine + H2O <=> Tetrahydrofolate + L-Serine (R00945, EC 2.1.2.1). Catalysed by glycine hydroxymethyltransferase: glyA (LM5923_2683).
L-Serine => Pyruvate. L-Serine <=> Pyruvate + Ammonia (R00220, EC 4.3.1.17, 4.3.1.19). Catalysed by L-serine dehydratase: LM5923_1965, LM5923_1966; threonine dehydratase: ilvA (LM5923_2144).
L-Threonine => 2-Oxobutanoate. L-Threonine <=> 2-Oxobutanoate + Ammonia (R00996, EC 4.3.1.19). Catalysed by threonine dehydratase: ilvA.
L-Serine => L-Tryptophan. L-Serine + Indoleglycerol phosphate <=> L-Tryptophan + D-Glyceraldehyde 3-phosphate + H2O (R02722, EC 4.2.1.20). Catalysed by tryptophan synthase alpha chain: trpA (LM5923_1726); tryptophan synthase beta chain: trpB (LM5923_1727).
D-Glycerate => 2-Phospho-D-glycerate. D-Glycerate + ATP <=> 2-Phospho-D-glycerate + ADP (R08572, EC 2.7.1.165). Catalysed by glycerate 2-kinase: LM5923_0123, LM5923_0025.
2-Phospho-D-glycerate <=> 3-Phospho-D-glycerate (R01518, EC 5.4.2.11, 5.4.2.12). Catalysed by 2,3-bisphosphoglycerate-dependent phosphoglycerate mutase: LM5923_2359; 2,3-bisphosphoglycerate-independent phosphoglycerate mutase: pgm (LM5923_2600).

Compounds on the reference map, across all species
CO2; Ammonia; Pyruvate; Glycine; Glyoxylate; L-Aspartate; L-Serine; L-Tryptophan; L-Cysteine; Tetrahydrofolate; 2-Oxobutanoate; Choline; 5,10-Methylenetetrahydrofolate; Hydroxypyruvate; L-Threonine; 3-Phospho-D-glycerate; Sarcosine; D-Glycerate; L-Homoserine; Creatine; 5-Aminolevulinate; L-Aspartate 4-semialdehyde; Methylglyoxal; Betaine aldehyde; Guanidinoacetate; 2-Phospho-D-glycerate; Betaine; D-Serine; 1,3-Diaminopropane; O-Phospho-L-serine; N,N-Dimethylglycine; O-Phospho-L-homoserine; [Protein]-S8-aminomethyldihydrolipoyllysine; Aminoacetone; Lipoylprotein; L-Cystathionine; Phosphatidylserine; Dihydrolipoylprotein; 4-Phospho-L-aspartate; (R)-1-Aminopropan-2-ol; 3-Phosphonooxypyruvate; L-2,4-Diaminobutanoate; L-2-Amino-3-oxobutanoic acid; L-Allothreonine; Ectoine; N(gamma)-Acetyldiaminobutyrate; 5-Hydroxyectoine; N(alpha)-Acetyl-L-2,4-diaminobutyrate

The pathway described above: Glycine, serine and threonine metabolism - Listeria monocytogenes 08-5923 (serotype 1/2a)
KEGG pathway lmy00260
Class: Metabolism > Amino acid metabolism

Serine is derived from 3-phospho-D-glycerate, an intermediate of glycolysis, and glycine is derived from serine. Threonine is an essential amino acid, which animals cannot synthesize. In bacteria and plants, threonine is derived from aspartate.

Modules complete in this genome
Threonine biosynthesis, aspartate => homoserine => threonine (M00018)
Glycine cleavage system (M00621)

Related pathways
Glycolysis / Gluconeogenesis; Citrate cycle (TCA cycle); Purine metabolism; Alanine, aspartate and glutamate metabolism; Cysteine and methionine metabolism; Valine, leucine and isoleucine biosynthesis; Lysine biosynthesis; Arginine and proline metabolism; Cyanoamino acid metabolism; D-Amino acid metabolism; Glycerophospholipid metabolism; Pyruvate metabolism; Glyoxylate and dicarboxylate metabolism; Propanoate metabolism; Methane metabolism; Porphyrin metabolism; Sulfur metabolism
